Organism: Bos taurus
Category: Metabolite Pathway / Metabolic
Propagated by homology from SMP0023001

Reactions among these elements
1. Dihydroxyacetone phosphate + NADH => Glycerol 3-phosphate + NAD; enzyme: Glycerol-3-phosphate dehydrogenase [NAD(+)], cytoplasmic (GPD1)
2. Meadoyl-CoA + Glycerol 3-phosphate => Coenzyme A + LysoPA(20:3(5Z,8Z,11Z)/0:0); enzyme: Glycerol-3-phosphate acyltransferase (GNPAT)
3. LysoPA(20:3(5Z,8Z,11Z)/0:0) + Tetradecanoyl-CoA  => Coenzyme A + PA(20:3(5Z,8Z,11Z)/14:0); enzyme: 1-Acyl-sn-glycerol-3-phosphate acyltransferase
4. PA(20:3(5Z,8Z,11Z)/14:0) + Water => DG(20:3(5Z,8Z,11Z)/14:0/0:0) + Phosphate; enzyme: Phosphatidate phosphatase
5. DG(20:3(5Z,8Z,11Z)/14:0/0:0) + Adrenoyl-CoA => TG(20:3(5Z,8Z,11Z)/14:0/22:4(7Z,10Z,13Z,16Z)) + Coenzyme A; enzyme: Diacylglycerol O-acyltransferase

Proteins
Glycerol-3-phosphate dehydrogenase [NAD(+)], cytoplasmic (GPD1, Q5EA88)

Metabolites
Adrenoyl-CoA; Coenzyme A; DG(20:3(5Z,8Z,11Z)/14:0/0:0); Dihydroxyacetone phosphate; Glycerol 3-phosphate; Hydrogen Ion; LysoPA(20:3(5Z,8Z,11Z)/0:0); Meadoyl-CoA; NAD; NADH; PA(20:3(5Z,8Z,11Z)/14:0); Phosphate; Tetradecanoyl-CoA ; TG(20:3(5Z,8Z,11Z)/14:0/22:4(7Z,10Z,13Z,16Z)); Water

Description
A triglyceride (TG, triacylglycerol, TAG, or triacylglyceride) is an ester derived from glycerol and three fatty acids. Triglycerides are the main constituents of body fat in humans and other animals, as well as vegetable fat. They are also present in the blood to enable the bidirectional transference of adipose fat and blood glucose from the liver, and are a major component of human skin oils. (Wikipedia) De novo biosynthesis of triglycerides is also known as the phosphatidic acid pathway, and it is mainly associated with the liver and adipose tissue. All membrane-localized enzymes are coloured dark green in the image. First, dihydroxyacetone phosphate (or glycerone phosphate) from glycolysis is used by the cytosolic enzyme glycerol-3-phosphate dehydrogenase [NAD(+)] to synthesize sn-glycerol 3-phosphate. Second, the mitochondrial outer membrane enzyme glycerol-3-phosphate acyltransferase esterifies an acyl-group to the sn-1 position of sn-glycerol 3-phosphate to form 1-acyl-sn-glycerol 3-phosphate (lysophosphatidic acid or LPA). The next three steps are localized to the endoplasmic reticulum membrane. The enzyme 1-acyl-sn-glycerol-3-phosphate acyltransferase converts LPA into phosphatidic acid (1,2-diacyl-sn-glycerol 3-phosphate) by esterifying an acyl-group to the sn-2 position of the glycerol backbone. Next, magnesium-dependent phosphatidate phosphatase catalyzes the conversion of phosphatidic acid into diacylglycerol. Last, the enzyme diacylglycerol O-acyltransferase synthesizes triacylglycerol from diacylglycerol and a fatty acyl-CoA.

References
PMID 16305752, PMID 16276094, PMID 11860120, PMID 19393038, PMID 11827942, PMID 12077321

Pathway: De Novo Triacylglycerol Biosynthesis TG(20:3(5Z,8Z,11Z)/14:0/22:4(7Z,10Z,13Z,16Z)) (SMP0155606)